# Carbapenem biosynthesis - Acinetobacter sp. Tol 5
KEGG pathway aciz00332
Organism: Acinetobacter sp. Tol 5 (Prokaryotes > Bacteria > other Gammaproteobacteria > Acinetobacter)
Derived from the reference map by orthology, which does not show that the pathway is active here.
Class: Metabolism > Biosynthesis of other secondary metabolites

Reactions
- L-Glutamate => L-Glutamyl 5-phosphate. ATP + L-Glutamate <=> ADP + L-Glutamyl 5-phosphate (R00239, EC 2.7.2.11). Catalysed by glutamate 5-kinase: proB (TOL5_28890).
- L-Glutamyl 5-phosphate => L-Glutamate 5-semialdehyde. L-Glutamate 5-semialdehyde + Orthophosphate + NADP+ <=> L-Glutamyl 5-phosphate + NADPH + H+ (R03313, EC 1.2.1.41). Catalysed by glutamate-5-semialdehyde dehydrogenase: proA (TOL5_06830).
